A KEGG organism pathway
Organism: Arcobacter sp. 15-2 (Prokaryotes > Bacteria > Campylobacterota > Arcobacter)
The steps and any description are KEGG's general ones. This genome's genes are matched to them by orthology.
Only part of this genome's gene assignments is listed here.

Genes:
  secG (ALC152_11890): preprotein translocase subunit SecG [K03075]
  lsrK (ALC152_06960): autoinducer-2 kinase [K11216; EC 2.7.1.189]

This pathway is Quorum sensing - Arcobacter sp. 15-2.
KEGG pathway arco02024
Class: Cellular Processes > Cellular community - prokaryotes
